Biosynthesis of secondary metabolites - Roseomonas sp. FDAARGOS_362 (part 1 of 3)
KEGG pathway ros01110
Organism: Roseomonas sp. FDAARGOS_362 (Prokaryotes > Bacteria > Alphaproteobacteria > Roseomonas)
Projected from a reference pathway through KEGG orthologs, so not all of it need apply to this organism.
Class: Pathway map

## Valine/isoleucine biosynthesis, pyruvate => valine / 2-oxobutanoate => isoleucine (module M00019, complete in this genome)
Step 1: Pyruvate <=> (S)-2-Acetolactate. (S)-2-Acetolactate + CO2 <=> 2 Pyruvate (R00226, EC 2.2.1.6). Catalysed by acetolactate synthase I/II/III large subunit: CTJ15_01755, CTJ15_11980, CTJ15_11995, CTJ15_15190, CTJ15_17695; acetolactate synthase I/III small subunit: CTJ15_11990.
Step 2: (S)-2-Acetolactate <=> 3-Hydroxy-3-methyl-2-oxobutanoic acid (R05071, EC 1.1.1.86). Catalysed by ketol-acid reductoisomerase: CTJ15_11985.
Step 3: 3-Hydroxy-3-methyl-2-oxobutanoic acid <=> (R)-2,3-Dihydroxy-3-methylbutanoate. (R)-2,3-Dihydroxy-3-methylbutanoate + NADP+ <=> 3-Hydroxy-3-methyl-2-oxobutanoic acid + NADPH + H+ (R04440, EC 1.1.1.86). Catalysed by ketol-acid reductoisomerase: CTJ15_11985.
  Alternative to steps 2-3: (S)-2-Acetolactate => (R)-2,3-Dihydroxy-3-methylbutanoate. (R)-2,3-Dihydroxy-3-methylbutanoate + NADP+ <=> (S)-2-Acetolactate + NADPH + H+ (R04439, EC 1.1.1.86). Catalysed by ketol-acid reductoisomerase: CTJ15_11985.
Step 4: (R)-2,3-Dihydroxy-3-methylbutanoate <=> 3-Methyl-2-oxobutanoic acid. (R)-2,3-Dihydroxy-3-methylbutanoate <=> 3-Methyl-2-oxobutanoic acid + H2O (R04441, EC 4.2.1.9). Catalysed by dihydroxy-acid dehydratase: ilvD (CTJ15_09120), CTJ15_15360.
Step 5: 3-Methyl-2-oxobutanoic acid <=> L-Valine. L-Valine + 2-Oxoglutarate <=> 3-Methyl-2-oxobutanoic acid + L-Glutamate (R01214, EC 2.6.1.42). Catalysed by branched-chain amino acid aminotransferase: CTJ15_21620, CTJ15_22060, CTJ15_22230.
Step 6: New starting compound: 2-Oxobutanoate <=> (S)-2-Aceto-2-hydroxybutanoate. Pyruvate + 2-Oxobutanoate <=> (S)-2-Aceto-2-hydroxybutanoate + CO2 (R08648, EC 2.2.1.6). Catalysed by acetolactate synthase I/II/III large subunit: CTJ15_01755, CTJ15_11980, CTJ15_11995, CTJ15_15190, CTJ15_17695; acetolactate synthase I/III small subunit: CTJ15_11990.
Step 7: (S)-2-Aceto-2-hydroxybutanoate <=> (R)-3-Hydroxy-3-methyl-2-oxopentanoate (R05069, EC 1.1.1.86). Catalysed by ketol-acid reductoisomerase: CTJ15_11985.
Step 8: (R)-3-Hydroxy-3-methyl-2-oxopentanoate <=> (R)-2,3-Dihydroxy-3-methylpentanoate. (R)-2,3-Dihydroxy-3-methylpentanoate + NADP+ <=> (R)-3-Hydroxy-3-methyl-2-oxopentanoate + NADPH + H+ (R05068, EC 1.1.1.86). Catalysed by ketol-acid reductoisomerase: CTJ15_11985.
Step 9: (R)-2,3-Dihydroxy-3-methylpentanoate <=> (S)-3-Methyl-2-oxopentanoic acid. (R)-2,3-Dihydroxy-3-methylpentanoate <=> (S)-3-Methyl-2-oxopentanoic acid + H2O (R05070, EC 4.2.1.9). Catalysed by dihydroxy-acid dehydratase: ilvD, CTJ15_15360.
Step 10: (S)-3-Methyl-2-oxopentanoic acid <=> L-Isoleucine. L-Isoleucine + 2-Oxoglutarate <=> (S)-3-Methyl-2-oxopentanoic acid + L-Glutamate (R02199, EC 2.6.1.42). Catalysed by branched-chain amino acid aminotransferase: CTJ15_21620, CTJ15_22060, CTJ15_22230.

## Histidine biosynthesis, PRPP => histidine (module M00026, complete in this genome)
Step 1: 5-Phospho-alpha-D-ribose 1-diphosphate <=> 1-(5-Phospho-D-ribosyl)-ATP. 1-(5-Phospho-D-ribosyl)-ATP + Diphosphate <=> ATP + 5-Phospho-alpha-D-ribose 1-diphosphate (R01071, EC 2.4.2.17). Catalysed by ATP phosphoribosyltransferase: CTJ15_05085; ATP phosphoribosyltransferase regulatory subunit: CTJ15_06655.
Step 2: 1-(5-Phospho-D-ribosyl)-ATP <=> Phosphoribosyl-AMP. 1-(5-Phospho-D-ribosyl)-ATP + H2O <=> Phosphoribosyl-AMP + Diphosphate (R04035, EC 3.6.1.31). Catalysed by phosphoribosyl-ATP pyrophosphohydrolase: CTJ15_20960.
Step 3: Phosphoribosyl-AMP <=> 5-(5-Phospho-D-ribosylaminoformimino)-1-(5-phosphoribosyl)-imidazole-4-carboxamide. Phosphoribosyl-AMP + H2O <=> 5-(5-Phospho-D-ribosylaminoformimino)-1-(5-phosphoribosyl)-imidazole-4-carboxamide (R04037, EC 3.5.4.19). Catalysed by phosphoribosyl-AMP cyclohydrolase: CTJ15_06720.
Step 4: 5-(5-Phospho-D-ribosylaminoformimino)-1-(5-phosphoribosyl)-imidazole-4-carboxamide <=> N-(5'-Phospho-D-1'-ribulosylformimino)-5-amino-1-(5''-phospho-D-ribosyl)-4-imidazolecarboxamide (R04640, EC 5.3.1.16). Catalysed by phosphoribosylformimino-5-aminoimidazole carboxamide ribotide isomerase: hisA (CTJ15_20995).
Step 5: N-(5'-Phospho-D-1'-ribulosylformimino)-5-amino-1-(5''-phospho-D-ribosyl)-4-imidazolecarboxamide <=> D-erythro-1-(Imidazol-4-yl)glycerol 3-phosphate. N-(5'-Phospho-D-1'-ribulosylformimino)-5-amino-1-(5''-phospho-D-ribosyl)-4-imidazolecarboxamide + L-Glutamine <=> D-erythro-1-(Imidazol-4-yl)glycerol 3-phosphate + 1-(5'-Phosphoribosyl)-5-amino-4-imidazolecarboxamide + L-Glutamate (R04558, EC 4.3.2.10). Catalysed by imidazole glycerol-phosphate synthase subunit HisF: CTJ15_20965; imidazole glycerol-phosphate synthase subunit HisH: CTJ15_21005.
Step 6: D-erythro-1-(Imidazol-4-yl)glycerol 3-phosphate <=> 3-(Imidazol-4-yl)-2-oxopropyl phosphate. D-erythro-1-(Imidazol-4-yl)glycerol 3-phosphate <=> 3-(Imidazol-4-yl)-2-oxopropyl phosphate + H2O (R03457, EC 4.2.1.19). Catalysed by imidazoleglycerol-phosphate dehydratase: CTJ15_21015.
Step 7: 3-(Imidazol-4-yl)-2-oxopropyl phosphate <=> L-Histidinol phosphate. L-Histidinol phosphate + 2-Oxoglutarate <=> 3-(Imidazol-4-yl)-2-oxopropyl phosphate + L-Glutamate (R03243, EC 2.6.1.9). Catalysed by histidinol-phosphate aminotransferase: CTJ15_17280.
Step 8: L-Histidinol phosphate <=> L-Histidinol. L-Histidinol phosphate + H2O <=> L-Histidinol + Orthophosphate (R03013, EC 3.1.3.15). Catalysed by histidinol-phosphatase: CTJ15_19620.
Step 9: L-Histidinol <=> L-Histidinal. L-Histidinol + NAD+ <=> L-Histidinal + NADH + H+ (R03012, EC 1.1.1.23). Catalysed by histidinol dehydrogenase: hisD (CTJ15_05080).
Step 10: L-Histidinal <=> L-Histidine. L-Histidinal + H2O + NAD+ <=> L-Histidine + NADH + H+ (R01163, EC 1.1.1.23). Catalysed by histidinol dehydrogenase: hisD.

## Shikimate pathway, phosphoenolpyruvate + erythrose-4P => chorismate (module M00022, complete in this genome)
Step 1: Phosphoenolpyruvate + D-Erythrose 4-phosphate <=> 2-Dehydro-3-deoxy-D-arabino-heptonate 7-phosphate. Phosphoenolpyruvate + D-Erythrose 4-phosphate + H2O <=> 2-Dehydro-3-deoxy-D-arabino-heptonate 7-phosphate + Orthophosphate (R01826, EC 2.5.1.54). Catalysed by 3-deoxy-7-phosphoheptulonate synthase: CTJ15_05295.
Step 2: 2-Dehydro-3-deoxy-D-arabino-heptonate 7-phosphate <=> 3-Dehydroquinate. 2-Dehydro-3-deoxy-D-arabino-heptonate 7-phosphate <=> 3-Dehydroquinate + Orthophosphate (R03083, EC 4.2.3.4). Catalysed by shikimate kinase / 3-dehydroquinate synthase: CTJ15_04980.
Step 3: 3-Dehydroquinate <=> 3-Dehydroshikimate. 3-Dehydroquinate <=> 3-Dehydroshikimate + H2O (R03084, EC 4.2.1.10). Catalysed by 3-dehydroquinate dehydratase II: aroQ (CTJ15_06195), aroQ (CTJ15_17235).
Step 4: 3-Dehydroshikimate <=> Shikimate. Shikimate + NADP+ <=> 3-Dehydroshikimate + NADPH + H+ (R02413, EC 1.1.1.25). Catalysed by shikimate dehydrogenase: CTJ15_15980, CTJ15_19930.
Step 5: Shikimate <=> Shikimate 3-phosphate. ATP + Shikimate <=> ADP + Shikimate 3-phosphate (R02412, EC 2.7.1.71). Catalysed by shikimate kinase / 3-dehydroquinate synthase: CTJ15_04980.
Step 6: Shikimate 3-phosphate <=> 5-O-(1-Carboxyvinyl)-3-phosphoshikimate. Phosphoenolpyruvate + Shikimate 3-phosphate <=> Orthophosphate + 5-O-(1-Carboxyvinyl)-3-phosphoshikimate (R03460, EC 2.5.1.19). Catalysed by 3-phosphoshikimate 1-carboxyvinyltransferase: CTJ15_15545, CTJ15_20150.
Step 7: 5-O-(1-Carboxyvinyl)-3-phosphoshikimate <=> Chorismate. 5-O-(1-Carboxyvinyl)-3-phosphoshikimate <=> Chorismate + Orthophosphate (R01714, EC 4.2.3.5). Catalysed by chorismate synthase: CTJ15_10115.

## Tryptophan biosynthesis, chorismate => tryptophan (module M00023, complete in this genome)
Step 1: Chorismate <=> Anthranilate. Chorismate + Ammonia <=> Anthranilate + Pyruvate + H2O (R00985, EC 4.1.3.27). Catalysed by anthranilate synthase: CTJ15_20600. Alternatively: Chorismate + L-Glutamine <=> Anthranilate + Pyruvate + L-Glutamate (R00986, EC 4.1.3.27). Catalysed by anthranilate synthase: CTJ15_20600.
Step 2: Anthranilate <=> N-(5-Phospho-D-ribosyl)anthranilate. N-(5-Phospho-D-ribosyl)anthranilate + Diphosphate <=> Anthranilate + 5-Phospho-alpha-D-ribose 1-diphosphate (R01073, EC 2.4.2.18). Catalysed by anthranilate phosphoribosyltransferase: trpD (CTJ15_08365).
Step 3: N-(5-Phospho-D-ribosyl)anthranilate <=> 1-(2-Carboxyphenylamino)-1-deoxy-D-ribulose 5-phosphate (R03509, EC 5.3.1.24). Catalysed by phosphoribosylanthranilate isomerase: CTJ15_16980.
Step 4: 1-(2-Carboxyphenylamino)-1-deoxy-D-ribulose 5-phosphate <=> Indoleglycerol phosphate. 1-(2-Carboxyphenylamino)-1-deoxy-D-ribulose 5-phosphate <=> Indoleglycerol phosphate + CO2 + H2O (R03508, EC 4.1.1.48). Catalysed by indole-3-glycerol phosphate synthase: CTJ15_08360.
Step 5: Indoleglycerol phosphate <=> L-Tryptophan. L-Serine + Indoleglycerol phosphate <=> L-Tryptophan + D-Glyceraldehyde 3-phosphate + H2O (R02722, EC 4.2.1.20). Catalysed by tryptophan synthase alpha chain: CTJ15_15500; tryptophan synthase beta chain: trpB (CTJ15_15495).

## Glyoxylate cycle (module M00012, complete in this genome)
Step 1: Acetyl-CoA + Oxaloacetate <=> Citrate. Citrate + CoA <=> Acetyl-CoA + H2O + Oxaloacetate (R00351, EC 2.3.3.1, 2.3.3.5). Catalysed by citrate synthase: CTJ15_00115, gltA (CTJ15_05415); 2-methylcitrate synthase: CTJ15_16400.
Step 2: Citrate <=> cis-Aconitate. Citrate <=> cis-Aconitate + H2O (R01325, EC 4.2.1.3). Catalysed by aconitate hydratase: acnA (CTJ15_11465).
Step 3: cis-Aconitate <=> Isocitrate. Isocitrate <=> cis-Aconitate + H2O (R01900, EC 4.2.1.3). Catalysed by aconitate hydratase: acnA.
Step 4: Isocitrate <=> Glyoxylate. Isocitrate <=> Succinate + Glyoxylate (R00479, EC 4.1.3.1). Catalysed by isocitrate/methylisocitrate lyase: CTJ15_20630.
Step 5: Acetyl-CoA + Glyoxylate <=> (S)-Malate. (S)-Malate + CoA <=> Acetyl-CoA + H2O + Glyoxylate (R00472, EC 2.3.3.9). Catalysed by malate synthase: CTJ15_11280.
Step 6: (S)-Malate <=> Oxaloacetate. (S)-Malate + NAD+ <=> Oxaloacetate + NADH + H+ (R00342, EC 1.1.1.37). Catalysed by malate dehydrogenase: mdh (CTJ15_14730).

## Threonine biosynthesis, aspartate => homoserine => threonine (module M00018, complete in this genome)
Step 1: L-Aspartate <=> 4-Phospho-L-aspartate. ATP + L-Aspartate <=> ADP + 4-Phospho-L-aspartate (R00480, EC 2.7.2.4). Catalysed by aspartate kinase: CTJ15_09935.
Step 2: 4-Phospho-L-aspartate <=> L-Aspartate 4-semialdehyde. L-Aspartate 4-semialdehyde + Orthophosphate + NADP+ <=> 4-Phospho-L-aspartate + NADPH + H+ (R02291, EC 1.2.1.11). Catalysed by aspartate-semialdehyde dehydrogenase: CTJ15_12040, CTJ15_14770.
Step 3: L-Aspartate 4-semialdehyde <=> L-Homoserine. L-Homoserine + NAD+ <=> L-Aspartate 4-semialdehyde + NADH + H+ (R01773, EC 1.1.1.3). Catalysed by homoserine dehydrogenase: CTJ15_10460. Alternatively: L-Homoserine + NADP+ <=> L-Aspartate 4-semialdehyde + NADPH + H+ (R01775, EC 1.1.1.3). Catalysed by homoserine dehydrogenase: CTJ15_10460.
Step 4: L-Homoserine <=> O-Phospho-L-homoserine. ATP + L-Homoserine <=> ADP + O-Phospho-L-homoserine (R01771, EC 2.7.1.39). Catalysed by homoserine kinase type II: CTJ15_21450.
Step 5: O-Phospho-L-homoserine <=> L-Threonine. O-Phospho-L-homoserine + H2O <=> L-Threonine + Orthophosphate (R01466, EC 4.2.3.1). Catalysed by threonine synthase: CTJ15_05490, CTJ15_15640.

## Lycopene biosynthesis, geranylgeranyl-PP => lycopene (module M00097, complete in this genome)
Step 1: Geranylgeranyl diphosphate <=> Prephytoene diphosphate. 2 Geranylgeranyl diphosphate <=> Diphosphate + Prephytoene diphosphate (R02065, EC 2.5.1.32). Catalysed by 15-cis-phytoene synthase: CTJ15_08770.
Step 2: Prephytoene diphosphate <=> 15-cis-Phytoene. Prephytoene diphosphate <=> Diphosphate + 15-cis-Phytoene (R04218, EC 2.5.1.32). Catalysed by 15-cis-phytoene synthase: CTJ15_08770.
Step 3: 15-cis-Phytoene <=> 15,9'-dicis-Phytofluene. Reaction R09653. No gene is listed for this step.
Step 4: 15,9'-dicis-Phytofluene <=> 9,15,9'-tricis-zeta-Carotene. Reaction R09654. No gene is listed for this step.
Step 5: 9,15,9'-tricis-zeta-Carotene <=> 9,9'-dicis-zeta-Carotene. Reaction R09655. No gene is listed for this step.
Step 6: 9,9'-dicis-zeta-Carotene <=> 7,9,9'-tricis-Neurosporene. Reaction R09656. No gene is listed for this step.
Step 7: 7,9,9'-tricis-Neurosporene <=> 7,9,7',9'-tetracis-Lycopene. Reaction R09658. No gene is listed for this step.
Step 8: 7,9,7',9'-tetracis-Lycopene <=> Lycopene. Reaction R07512. No gene is listed for this step.
Step 9: From the product of step 2: 15-cis-Phytoene <=> all-trans-Phytofluene. 15-cis-Phytoene + Acceptor <=> all-trans-Phytofluene + Reduced acceptor (R09692, EC 1.3.99.28, 1.3.99.29, 1.3.99.31). Catalysed by phytoene desaturase: CTJ15_13400.
Step 10: all-trans-Phytofluene <=> all-trans-zeta-Carotene. all-trans-Phytofluene + Acceptor <=> all-trans-zeta-Carotene + Reduced acceptor (R04787, EC 1.3.99.28, 1.3.99.29, 1.3.99.31). Catalysed by phytoene desaturase: CTJ15_13400.
Step 11: all-trans-zeta-Carotene <=> all-trans-Neurosporene. all-trans-zeta-Carotene + Reduced acceptor + Oxygen <=> all-trans-Neurosporene + 2 H2O + Acceptor (R04798, EC 1.3.99.26, 1.3.99.28, 1.3.99.31). Catalysed by phytoene desaturase: CTJ15_13400.
Step 12: all-trans-Neurosporene <=> Lycopene. all-trans-Neurosporene + Reduced acceptor + Oxygen <=> Lycopene + Acceptor + 2 H2O (R04800, EC 1.3.99.26, 1.3.99.31). Catalysed by phytoene desaturase: CTJ15_13400.

## Trehalose biosynthesis, D-glucose-1P => trehalose (module M00565, complete in this genome)
Step 1: D-Glucose 1-phosphate <=> ADP-glucose. ATP + D-Glucose 1-phosphate <=> Diphosphate + ADP-glucose (R00948, EC 2.7.7.27). Catalysed by glucose-1-phosphate adenylyltransferase: glgC (CTJ15_14005).
Step 2: ADP-glucose <=> Amylose. ADP-glucose + Amylose <=> ADP + Amylose (R02421, EC 2.4.1.21). Catalysed by starch synthase: CTJ15_14000.
Step 3: Amylose <=> Starch (R02110, EC 2.4.1.18). Catalysed by 1,4-alpha-glucan branching enzyme: CTJ15_13860.
Step 4: Starch <=> Maltodextrin. Starch + n H2O <=> (n+1) Maltodextrin (R11261, EC 3.2.1.68). Catalysed by isoamylase: glgX (CTJ15_13865), glgX (CTJ15_20160).
Step 5: Maltodextrin <=> 1-alpha-D-[(1->4)-alpha-D-Glucosyl](n-1)-alpha-D-glucopyranoside (R01824, EC 5.4.99.15). Catalysed by (1->4)-alpha-D-glucan 1-alpha-D-glucosylmutase: treY (CTJ15_13990).
Step 6: 1-alpha-D-[(1->4)-alpha-D-Glucosyl](n-1)-alpha-D-glucopyranoside <=> alpha,alpha-Trehalose. 1-alpha-D-[(1->4)-alpha-D-Glucosyl](n-1)-alpha-D-glucopyranoside + H2O <=> alpha,alpha-Trehalose + Maltodextrin (R11256, EC 3.2.1.141). Catalysed by maltooligosyltrehalose trehalohydrolase: treZ (CTJ15_13870).

## Leucine biosynthesis, 2-oxoisovalerate => 2-oxoisocaproate (module M00432, complete in this genome)
Step 1: 3-Methyl-2-oxobutanoic acid + Acetyl-CoA <=> alpha-Isopropylmalate. alpha-Isopropylmalate + CoA <=> Acetyl-CoA + 3-Methyl-2-oxobutanoic acid + H2O (R01213, EC 2.3.3.13). Catalysed by 2-isopropylmalate synthase: CTJ15_06265.
Step 2: alpha-Isopropylmalate <=> (2R,3S)-3-Isopropylmalate. alpha-Isopropylmalate <=> 2-Isopropylmaleate + H2O (R03968, EC 4.2.1.33). Catalysed by 3-isopropylmalate/(R)-2-methylmalate dehydratase large subunit: CTJ15_00380, leuC (CTJ15_09715); 3-isopropylmalate/(R)-2-methylmalate dehydratase small subunit: leuD (CTJ15_09710). Then: (2R,3S)-3-Isopropylmalate <=> 2-Isopropylmaleate + H2O (R04001, EC 4.2.1.33). Catalysed by 3-isopropylmalate/(R)-2-methylmalate dehydratase large subunit: CTJ15_00380, leuC; 3-isopropylmalate/(R)-2-methylmalate dehydratase small subunit: leuD.
Step 3: (2R,3S)-3-Isopropylmalate => 4-Methyl-2-oxopentanoate. (2R,3S)-3-Isopropylmalate + NAD+ <=> (2S)-2-Isopropyl-3-oxosuccinate + NADH + H+ (R04426, EC 1.1.1.85). Catalysed by 3-isopropylmalate dehydrogenase: leuB (CTJ15_09705). Then: 4-Methyl-2-oxopentanoate + CO2 <=> (2S)-2-Isopropyl-3-oxosuccinate (R01652). Non-enzymatic.

## dTDP-L-Rha biosynthesis, Glc-1P => dTDP-L-Rha (module M00793, complete in this genome)
Step 1: D-Glucose 1-phosphate <=> dTDP-glucose. dTTP + D-Glucose 1-phosphate <=> Diphosphate + dTDP-glucose (R02328, EC 2.7.7.24). Catalysed by glucose-1-phosphate thymidylyltransferase: rfbA (CTJ15_03965), rfbA (CTJ15_18340).
Step 2: dTDP-glucose <=> dTDP-4-oxo-6-deoxy-D-glucose. dTDP-glucose <=> dTDP-4-oxo-6-deoxy-D-glucose + H2O (R06513, EC 4.2.1.46). Catalysed by dTDP-glucose 4,6-dehydratase: rfbB (CTJ15_03980), rfbB (CTJ15_18335).
Step 3: dTDP-4-oxo-6-deoxy-D-glucose <=> dTDP-4-dehydro-beta-L-rhamnose (R06514, EC 5.1.3.13). Catalysed by dTDP-4-dehydrorhamnose 3,5-epimerase: rfbC (CTJ15_03975), CTJ15_17310.
Step 4: dTDP-4-dehydro-beta-L-rhamnose <=> dTDP-L-rhamnose. dTDP-L-rhamnose + NADP+ <=> dTDP-4-dehydro-beta-L-rhamnose + NADPH + H+ (R02777, EC 1.1.1.133). Catalysed by dTDP-4-dehydrorhamnose reductase: rfbD (CTJ15_03970).

## Cysteine biosynthesis, serine => cysteine (module M00021, complete in this genome)
Step 1: L-Serine <=> O-Acetyl-L-serine. L-Serine + Acetyl-CoA <=> O-Acetyl-L-serine + CoA (R00586, EC 2.3.1.30). Catalysed by serine O-acetyltransferase: cysE (CTJ15_12135).
Step 2: O-Acetyl-L-serine + Hydrogen sulfide <=> L-Cysteine. O-Acetyl-L-serine + Hydrogen sulfide <=> L-Cysteine + Acetate (R00897, EC 2.5.1.47). Catalysed by cysteine synthase: CTJ15_11295, cysK (CTJ15_13490), cysK (CTJ15_20125).

## Heme biosynthesis, plants and bacteria, glutamate => heme (module M00121, partly present)
Step 1: L-Glutamate <=> L-Glutamyl-tRNA(Glu). tRNA(Glu) + L-Glutamate + ATP <=> L-Glutamyl-tRNA(Glu) + Diphosphate + AMP (R05578, EC 6.1.1.17). Catalysed by glutamyl-tRNA synthetase: CTJ15_05335, CTJ15_08335.
Step 2: L-Glutamyl-tRNA(Glu) <=> (S)-4-Amino-5-oxopentanoate. Reaction R04109. No gene is listed for this step.
Step 3: (S)-4-Amino-5-oxopentanoate <=> 5-Aminolevulinate. 5-Aminolevulinate <=> (S)-4-Amino-5-oxopentanoate (R02272, EC 5.4.3.8). Catalysed by glutamate-1-semialdehyde 2,1-aminomutase: CTJ15_00465, CTJ15_17420.
Step 4: 5-Aminolevulinate <=> Porphobilinogen. 2 5-Aminolevulinate <=> Porphobilinogen + 2 H2O (R00036, EC 4.2.1.24). Catalysed by porphobilinogen synthase: CTJ15_08590.
Step 5: Porphobilinogen <=> Hydroxymethylbilane. 4 Porphobilinogen + H2O <=> Hydroxymethylbilane + 4 Ammonia (R00084, EC 2.5.1.61). Catalysed by hydroxymethylbilane synthase: CTJ15_11400, CTJ15_16495.
Step 6: Hydroxymethylbilane <=> Uroporphyrinogen III. Hydroxymethylbilane <=> Uroporphyrinogen III + H2O (R03165, EC 4.2.1.75). Catalysed by uroporphyrinogen-III synthase: CTJ15_11395, CTJ15_20895.
Step 7: Uroporphyrinogen III <=> Coproporphyrinogen III. Uroporphyrinogen III <=> Coproporphyrinogen III + 4 CO2 (R03197, EC 4.1.1.37). Catalysed by uroporphyrinogen decarboxylase: CTJ15_17960.
Step 8: Coproporphyrinogen III <=> Protoporphyrinogen IX. Coproporphyrinogen III + Oxygen <=> Protoporphyrinogen IX + 2 CO2 + 2 H2O (R03220, EC 1.3.3.3). Catalysed by coproporphyrinogen III oxidase: CTJ15_21860. Alternatively: Coproporphyrinogen III + 2 S-Adenosyl-L-methionine <=> Protoporphyrinogen IX + 2 CO2 + 2 L-Methionine + 2 5'-Deoxyadenosine (R06895, EC 1.3.98.3). Catalysed by oxygen-independent coproporphyrinogen III oxidase: hemN (CTJ15_14325).
Step 9: Protoporphyrinogen IX => Protoporphyrin. Protoporphyrinogen IX + 3 Acceptor <=> Protoporphyrin + 3 Reduced acceptor (R12605, EC 1.3.99.-). Catalysed by protoporphyrinogen IX oxidase: CTJ15_00180, CTJ15_18260.
Step 10: Protoporphyrin <=> Heme. Protoporphyrin + Fe2+ <=> Heme + 2 H+ (R00310, EC 4.98.1.1). Catalysed by protoporphyrin/coproporphyrin ferrochelatase: CTJ15_16490, hemH (CTJ15_18270).

## Riboflavin biosynthesis, plants and bacteria, GTP => riboflavin/FMN/FAD (module M00125, partly present)
Step 1: GTP <=> 2,5-Diamino-6-(5-phospho-D-ribosylamino)pyrimidin-4(3H)-one. GTP + 4 H2O <=> Formate + 2,5-Diamino-6-(5-phospho-D-ribosylamino)pyrimidin-4(3H)-one + 2 Orthophosphate (R00425, EC 3.5.4.25). Catalysed by GTP cyclohydrolase II: ribA (CTJ15_17335); 3,4-dihydroxy 2-butanone 4-phosphate synthase / GTP cyclohydrolase II: ribB (CTJ15_08625).
Step 2: 2,5-Diamino-6-(5-phospho-D-ribosylamino)pyrimidin-4(3H)-one <=> 5-Amino-6-(5'-phosphoribosylamino)uracil. 2,5-Diamino-6-(5-phospho-D-ribosylamino)pyrimidin-4(3H)-one + H2O <=> 5-Amino-6-(5'-phosphoribosylamino)uracil + Ammonia (R03459, EC 3.5.4.26). Catalysed by diaminohydroxyphosphoribosylaminopyrimidine deaminase / 5-amino-6-(5-phosphoribosylamino)uracil reductase: ribD (CTJ15_08615), CTJ15_11180.
Step 3: 5-Amino-6-(5'-phosphoribosylamino)uracil <=> 5-Amino-6-(5'-phospho-D-ribitylamino)uracil. 5-Amino-6-(5'-phospho-D-ribitylamino)uracil + NADP+ <=> 5-Amino-6-(5'-phosphoribosylamino)uracil + NADPH + H+ (R03458, EC 1.1.1.193). Catalysed by diaminohydroxyphosphoribosylaminopyrimidine deaminase / 5-amino-6-(5-phosphoribosylamino)uracil reductase: ribD, CTJ15_11180.
Step 4: 5-Amino-6-(5'-phospho-D-ribitylamino)uracil <=> 5-Amino-6-(1-D-ribitylamino)uracil. Reaction R07280. No gene is listed for this step.
Step 5: New starting compound: D-Ribulose 5-phosphate <=> L-3,4-Dihydroxybutan-2-one 4-phosphate. D-Ribulose 5-phosphate <=> L-3,4-Dihydroxybutan-2-one 4-phosphate + Formate (R07281, EC 4.1.99.12). Catalysed by 3,4-dihydroxy 2-butanone 4-phosphate synthase: ribB (CTJ15_06610); 3,4-dihydroxy 2-butanone 4-phosphate synthase / GTP cyclohydrolase II: ribB.
Step 6: 5-Amino-6-(1-D-ribitylamino)uracil + L-3,4-Dihydroxybutan-2-one 4-phosphate <=> 6,7-Dimethyl-8-(D-ribityl)lumazine. 5-Amino-6-(1-D-ribitylamino)uracil + L-3,4-Dihydroxybutan-2-one 4-phosphate <=> 6,7-Dimethyl-8-(D-ribityl)lumazine + 2 H2O + Orthophosphate (R04457, EC 2.5.1.78). Catalysed by 6,7-dimethyl-8-ribityllumazine synthase: ribH (CTJ15_08630).
Step 7: 6,7-Dimethyl-8-(D-ribityl)lumazine <=> Riboflavin. 2 6,7-Dimethyl-8-(D-ribityl)lumazine <=> Riboflavin + 5-Amino-6-(1-D-ribitylamino)uracil (R00066, EC 2.5.1.9). Catalysed by riboflavin synthase: CTJ15_08620.
Step 8: Riboflavin <=> FMN. ATP + Riboflavin <=> ADP + FMN (R00549, EC 2.7.1.26). Catalysed by riboflavin kinase / FMN adenylyltransferase: CTJ15_05390.
Step 9: FMN <=> FAD. ATP + FMN <=> Diphosphate + FAD (R00161, EC 2.7.7.2). Catalysed by riboflavin kinase / FMN adenylyltransferase: CTJ15_05390.

## C5 isoprenoid biosynthesis, non-mevalonate pathway (module M00096, partly present)
Step 1: D-Glyceraldehyde 3-phosphate + Pyruvate <=> 1-Deoxy-D-xylulose 5-phosphate. Pyruvate + D-Glyceraldehyde 3-phosphate <=> 1-Deoxy-D-xylulose 5-phosphate + CO2 (R05636, EC 2.2.1.7). Catalysed by 1-deoxy-D-xylulose-5-phosphate synthase: CTJ15_10135.
Step 2: 1-Deoxy-D-xylulose 5-phosphate <=> 2-C-Methyl-D-erythritol 4-phosphate. 2-C-Methyl-D-erythritol 4-phosphate + NADP+ <=> 1-Deoxy-D-xylulose 5-phosphate + NADPH + H+ (R05688, EC 1.1.1.267). Catalysed by 1-deoxy-D-xylulose-5-phosphate reductoisomerase: CTJ15_07040.
Step 3: 2-C-Methyl-D-erythritol 4-phosphate <=> 4-(Cytidine 5'-diphospho)-2-C-methyl-D-erythritol. 2-C-Methyl-D-erythritol 4-phosphate + CTP <=> 4-(Cytidine 5'-diphospho)-2-C-methyl-D-erythritol + Diphosphate (R05633, EC 2.7.7.60). Catalysed by 2-C-methyl-D-erythritol 4-phosphate cytidylyltransferase / 2-C-methyl-D-erythritol 2,4-cyclodiphosphate synthase: CTJ15_09010.
Step 4: 4-(Cytidine 5'-diphospho)-2-C-methyl-D-erythritol <=> 2-Phospho-4-(cytidine 5'-diphospho)-2-C-methyl-D-erythritol. 4-(Cytidine 5'-diphospho)-2-C-methyl-D-erythritol + ATP <=> 2-Phospho-4-(cytidine 5'-diphospho)-2-C-methyl-D-erythritol + ADP (R05634, EC 2.7.1.148). Catalysed by 4-diphosphocytidyl-2-C-methyl-D-erythritol kinase: CTJ15_21965.
Step 5: 2-Phospho-4-(cytidine 5'-diphospho)-2-C-methyl-D-erythritol <=> 2-C-Methyl-D-erythritol 2,4-cyclodiphosphate. 2-Phospho-4-(cytidine 5'-diphospho)-2-C-methyl-D-erythritol <=> 2-C-Methyl-D-erythritol 2,4-cyclodiphosphate + CMP (R05637, EC 4.6.1.12). Catalysed by 2-C-methyl-D-erythritol 4-phosphate cytidylyltransferase / 2-C-methyl-D-erythritol 2,4-cyclodiphosphate synthase: CTJ15_09010.
Step 6: 2-C-Methyl-D-erythritol 2,4-cyclodiphosphate <=> 1-Hydroxy-2-methyl-2-butenyl 4-diphosphate. 2-C-Methyl-D-erythritol 2,4-cyclodiphosphate + 2 Reduced ferredoxin <=> 1-Hydroxy-2-methyl-2-butenyl 4-diphosphate + H2O + 2 Oxidized ferredoxin (R08689, EC 1.17.7.1). Catalysed by (E)-4-hydroxy-3-methylbut-2-enyl-diphosphate synthase: CTJ15_09920. Alternatively: 1-Hydroxy-2-methyl-2-butenyl 4-diphosphate + H2O + Oxidized flavodoxin <=> 2-C-Methyl-D-erythritol 2,4-cyclodiphosphate + Reduced flavodoxin (R10859, EC 1.17.7.3). Catalysed by (E)-4-hydroxy-3-methylbut-2-enyl-diphosphate synthase: CTJ15_09920.
Step 7: 1-Hydroxy-2-methyl-2-butenyl 4-diphosphate <=> Isopentenyl diphosphate. 1-Hydroxy-2-methyl-2-butenyl 4-diphosphate + 2 Reduced ferredoxin + 2 H+ <=> Isopentenyl diphosphate + 2 Oxidized ferredoxin + H2O (R05884, EC 1.17.7.4). Catalysed by 4-hydroxy-3-methylbut-2-en-1-yl diphosphate reductase: ispH (CTJ15_21455).
Step 8: Isopentenyl diphosphate <=> Dimethylallyl diphosphate. Reaction R01123. No gene is listed for this step.

## Lysine biosynthesis, DAP aminotransferase pathway, aspartate => lysine (module M00527, partly present)
Step 1: L-Aspartate <=> 4-Phospho-L-aspartate. Reaction R00480 (CTJ15_09935), as in step 1 of module M00018.
Step 2: 4-Phospho-L-aspartate <=> L-Aspartate 4-semialdehyde. Reaction R02291 (CTJ15_12040, CTJ15_14770), as in step 2 of module M00018.
Step 3: L-Aspartate 4-semialdehyde <=> (2S,4S)-4-Hydroxy-2,3,4,5-tetrahydrodipicolinate. L-Aspartate 4-semialdehyde + Pyruvate <=> (2S,4S)-4-Hydroxy-2,3,4,5-tetrahydrodipicolinate + H2O (R10147, EC 4.3.3.7). Catalysed by 4-hydroxy-tetrahydrodipicolinate synthase: CTJ15_00700, CTJ15_01150, CTJ15_01595, CTJ15_01745, dapA (CTJ15_08330), CTJ15_08495, CTJ15_11345, CTJ15_20730.
Step 4: (2S,4S)-4-Hydroxy-2,3,4,5-tetrahydrodipicolinate <=> 2,3,4,5-Tetrahydrodipicolinate. 2,3,4,5-Tetrahydrodipicolinate + NAD+ + H2O <=> (2S,4S)-4-Hydroxy-2,3,4,5-tetrahydrodipicolinate + NADH + H+ (R04198, EC 1.17.1.8). Catalysed by 4-hydroxy-tetrahydrodipicolinate reductase: CTJ15_16955. Alternatively: 2,3,4,5-Tetrahydrodipicolinate + NADP+ + H2O <=> (2S,4S)-4-Hydroxy-2,3,4,5-tetrahydrodipicolinate + NADPH + H+ (R04199, EC 1.17.1.8). Catalysed by 4-hydroxy-tetrahydrodipicolinate reductase: CTJ15_16955.
Step 5: 2,3,4,5-Tetrahydrodipicolinate <=> LL-2,6-Diaminoheptanedioate. Reaction R07613. No gene is listed for this step.
Step 6: LL-2,6-Diaminoheptanedioate <=> meso-2,6-Diaminoheptanedioate (R02735, EC 5.1.1.7). Catalysed by diaminopimelate epimerase: CTJ15_17565.
Step 7: meso-2,6-Diaminoheptanedioate <=> L-Lysine. meso-2,6-Diaminoheptanedioate <=> L-Lysine + CO2 (R00451, EC 4.1.1.20). Catalysed by diaminopimelate decarboxylase: lysA (CTJ15_19435).
